One subsystem of SRR9205718.asm1 (Gibbons-Lab/2021_microbiome_course_data), a genome-scale metabolic model of an organism or community that the file does not name: 4 reactions and 2 genes.
The model file names no subsystems; reactions are grouped by the subsystem or pathway that their identifiers have in BiGG, VMH, KEGG or MetaCyc, so a group may be only a fragment of its pathway.

- GDP-D-mannose + H2O + 2 NAD+ → GDP D mannuronate + 3 H+ + 2 NADH in the cytosol. GDP mannose 6 dehydrogenase, encoded by k141_131_90.
- 5 GDP D mannuronate [cytosol] + H2O [cytosol] → 5 GDP [cytosol] + 5 H+ [periplasm] + Prealginate KT2440 beta 1 4 linked copolymers of beta D mannuronic acid 5 units [periplasm]. Prealginate biosynthesis from KT2440, no gene assigned.
- 5 Acetyl-CoA [cytosol] + Prealginate KT2440 beta 1 4 linked copolymers of beta D mannuronic acid 5 units [periplasm] → Alginate 5 units of D mannuronate completelly acetylated [periplasm] + 5 CoA [cytosol]. O Acetylation of Alginate  5 units   acetyl coa dependent, encoded by k141_6_4.
- Alginate 5 units of D mannuronate completelly acetylated [periplasm] → Alginate 5 units of D mannuronate completelly acetylated [extracellular space]. Alginate secretion  AlgE dependent, no gene assigned.

Genes: k141_6_4, k141_131_90

Subsystem: Alginate biosynthesis